Organism: Mus musculus
Category: Metabolite Pathway / Metabolic

## Description
A triglyceride (TG, triacylglycerol, TAG, or triacylglyceride) is an ester derived from glycerol and three fatty acids. Triglycerides are the main constituents of body fat in humans and other animals, as well as vegetable fat. They are also present in the blood to enable the bidirectional transference of adipose fat and blood glucose from the liver, and are a major component of human skin oils. (Wikipedia) De novo biosynthesis of triglycerides is also known as the phosphatidic acid pathway, and it is mainly associated with the liver and adipose tissue. All membrane-localized enzymes are coloured dark green in the image. First, dihydroxyacetone phosphate (or glycerone phosphate) from glycolysis is used by the cytosolic enzyme glycerol-3-phosphate dehydrogenase [NAD(+)] to synthesize sn-glycerol 3-phosphate. Second, the mitochondrial outer membrane enzyme glycerol-3-phosphate acyltransferase esterifies an acyl-group to the sn-1 position of sn-glycerol 3-phosphate to form 1-acyl-sn-glycerol 3-phosphate (lysophosphatidic acid or LPA). The next three steps are localized to the endoplasmic reticulum membrane. The enzyme 1-acyl-sn-glycerol-3-phosphate acyltransferase converts LPA into phosphatidic acid (1,2-diacyl-sn-glycerol 3-phosphate) by esterifying an acyl-group to the sn-2 position of the glycerol backbone. Next, magnesium-dependent phosphatidate phosphatase catalyzes the conversion of phosphatidic acid into diacylglycerol. Last, the enzyme diacylglycerol O-acyltransferase synthesizes triacylglycerol from diacylglycerol and a fatty acyl-CoA.

## Reactions among these elements
1. Dihydroxyacetone phosphate + NADH => Glycerol 3-phosphate + NAD; catalyst: Glycerol-3-phosphate dehydrogenase [NAD(+)], cytoplasmic (Gpd1)
2. Nervonoyl-CoA + Glycerol 3-phosphate => Coenzyme A + LysoPA(24:1(15Z)/0:0); catalyst: Glycerol-3-phosphate acyltransferase (Gpam)
3. LysoPA(24:1(15Z)/0:0) + Nervonoyl-CoA => Coenzyme A + PA(24:1(15Z)/24:1(15Z)); catalyst: 1-Acyl-sn-glycerol-3-phosphate acyltransferase (Agpat2)
4. PA(24:1(15Z)/24:1(15Z)) + Water => DG(24:1(15Z)/24:1(15Z)/0:0) + Phosphate; catalyst: Phosphatidate phosphatase (Lpin1)
5. DG(24:1(15Z)/24:1(15Z)/0:0) + Osbondoyl-CoA => TG(24:1(15Z)/24:1(15Z)/22:5(4Z,7Z,10Z,13Z,16Z)) + Coenzyme A; catalyst: Diacylglycerol O-acyltransferase

## Proteins
Glycerol-3-phosphate dehydrogenase [NAD(+)], cytoplasmic (Gpd1, P13707); Glycerol-3-phosphate dehydrogenase [NAD(+)], cytoplasmic (Gpd1, Q5DTS5); Glycerol-3-phosphate acyltransferase; 1-acyl-sn-glycerol-3-phosphate acyltransferase

## Genes in the diagram
Gpam, Agpat1, Lpin1, Dgat1

## Metabolites
Coenzyme A; DG(24:1(15Z)/24:1(15Z)/0:0); Dihydroxyacetone phosphate; Glycerol 3-phosphate; Hydrogen Ion; LysoPA(24:1(15Z)/0:0); NAD; NADH; Nervonoyl-CoA; Osbondoyl-CoA; PA(24:1(15Z)/24:1(15Z)); Phosphate; TG(24:1(15Z)/24:1(15Z)/22:5(4Z,7Z,10Z,13Z,16Z)); Water

## References
PMID 3027100, PMID 3755721, PMID 3015943, PMID 1721057, PMID 16682971, PMID 16141072, PMID 9299423, PMID 14656967, PMID 15367102, PMID 11792863, PMID 11138012, PMID 9789033

Pathway: De Novo Triacylglycerol Biosynthesis TG(24:1(15Z)/24:1(15Z)/22:5(4Z,7Z,10Z,13Z,16Z)) (SMP0137298)